Riboflavin metabolism - Cutibacterium acnes TypeIA2 P.acn17
KEGG pathway pav00740
Organism: Cutibacterium acnes TypeIA2 P.acn17 (Prokaryotes > Bacteria > Actinomycetota > Cutibacterium)
Derived from the reference map by orthology, which does not show that the pathway is active here.
Only part of this genome's gene assignments is listed here.
Class: Metabolism > Metabolism of cofactors and vitamins

Riboflavin biosynthesis, plants and bacteria, GTP => riboflavin/FMN/FAD (module M00125, partly present):
1. GTP => 2,5-Diamino-6-(5-phospho-D-ribosylamino)pyrimidin-4(3H)-one. GTP + 4 H2O <=> Formate + 2,5-Diamino-6-(5-phospho-D-ribosylamino)pyrimidin-4(3H)-one + 2 Orthophosphate (R00425, EC 3.5.4.25). Catalysed by 3,4-dihydroxy 2-butanone 4-phosphate synthase / GTP cyclohydrolase II: TIA2EST22_08595.
2. 2,5-Diamino-6-(5-phospho-D-ribosylamino)pyrimidin-4(3H)-one => 5-Amino-6-(5'-phosphoribosylamino)uracil. 2,5-Diamino-6-(5-phospho-D-ribosylamino)pyrimidin-4(3H)-one + H2O <=> 5-Amino-6-(5'-phosphoribosylamino)uracil + Ammonia (R03459, EC 3.5.4.26). Catalysed by diaminohydroxyphosphoribosylaminopyrimidine deaminase / 5-amino-6-(5-phosphoribosylamino)uracil reductase: TIA2EST22_08605.
3. 5-Amino-6-(5'-phosphoribosylamino)uracil => 5-Amino-6-(5'-phospho-D-ribitylamino)uracil. 5-Amino-6-(5'-phospho-D-ribitylamino)uracil + NADP+ <=> 5-Amino-6-(5'-phosphoribosylamino)uracil + NADPH + H+ (R03458, EC 1.1.1.193). Catalysed by diaminohydroxyphosphoribosylaminopyrimidine deaminase / 5-amino-6-(5-phosphoribosylamino)uracil reductase: TIA2EST22_08605.
4. 5-Amino-6-(5'-phospho-D-ribitylamino)uracil => 5-Amino-6-(1-D-ribitylamino)uracil. Reaction R07280.
5. New starting compound: D-Ribulose 5-phosphate => L-3,4-Dihydroxybutan-2-one 4-phosphate. D-Ribulose 5-phosphate <=> L-3,4-Dihydroxybutan-2-one 4-phosphate + Formate (R07281, EC 4.1.99.12). Catalysed by 3,4-dihydroxy 2-butanone 4-phosphate synthase / GTP cyclohydrolase II: TIA2EST22_08595.
6. 5-Amino-6-(1-D-ribitylamino)uracil + L-3,4-Dihydroxybutan-2-one 4-phosphate => 6,7-Dimethyl-8-(D-ribityl)lumazine. 5-Amino-6-(1-D-ribitylamino)uracil + L-3,4-Dihydroxybutan-2-one 4-phosphate <=> 6,7-Dimethyl-8-(D-ribityl)lumazine + 2 H2O + Orthophosphate (R04457, EC 2.5.1.78). Catalysed by 6,7-dimethyl-8-ribityllumazine synthase: ribH (TIA2EST22_08590).
7. 6,7-Dimethyl-8-(D-ribityl)lumazine => Riboflavin. 2 6,7-Dimethyl-8-(D-ribityl)lumazine <=> Riboflavin + 5-Amino-6-(1-D-ribitylamino)uracil (R00066, EC 2.5.1.9). Catalysed by riboflavin synthase: TIA2EST22_08600.
8. Riboflavin => FMN. ATP + Riboflavin <=> ADP + FMN (R00549, EC 2.7.1.26). Catalysed by riboflavin kinase / FMN adenylyltransferase: TIA2EST22_07395; riboflavin kinase / FMN hydrolase: TIA2EST22_00305.
9. FMN => FAD. ATP + FMN <=> Diphosphate + FAD (R00161, EC 2.7.7.2). Catalysed by riboflavin kinase / FMN adenylyltransferase: TIA2EST22_07395.

Further reactions:
* FMN => Riboflavin. FMN + H2O <=> Riboflavin + Orthophosphate (R00548, EC 3.1.3.102). Catalysed by riboflavin kinase / FMN hydrolase: TIA2EST22_00305.
* Prenol => Dimethylallyl phosphate. Prenol + ATP <=> Dimethylallyl phosphate + ADP (R12897, EC 2.7.1.-). Catalysed by hydroxyethylthiazole kinase: TIA2EST22_04410.
